# De Novo Triacylglycerol Biosynthesis TG(i-24:0/i-24:0/i-16:0) (SMP0043314, PW044218)

Organism: Homo sapiens
Category: Metabolic

## Description
A triglyceride (TG, triacylglycerol, TAG, or triacylglyceride) is an ester derived from glycerol and three fatty acids. Triglycerides are the main constituents of body fat in humans and other animals, as well as vegetable fat. They are also present in the blood to enable the bidirectional transference of adipose fat and blood glucose from the liver, and are a major component of human skin oils. (Wikipedia) De novo biosynthesis of triglycerides is also known as the phosphatidic acid pathway, and it is mainly associated with the liver and adipose tissue. All membrane-localized enzymes are coloured dark green in the image. First, dihydroxyacetone phosphate (or glycerone phosphate) from glycolysis is used by the cytosolic enzyme glycerol-3-phosphate dehydrogenase [NAD(+)] to synthesize sn-glycerol 3-phosphate. Second, the mitochondrial outer membrane enzyme glycerol-3-phosphate acyltransferase esterifies an acyl-group to the sn-1 position of sn-glycerol 3-phosphate to form 1-acyl-sn-glycerol 3-phosphate (lysophosphatidic acid or LPA). The next three steps are localized to the endoplasmic reticulum membrane. The enzyme 1-acyl-sn-glycerol-3-phosphate acyltransferase converts LPA into phosphatidic acid (1,2-diacyl-sn-glycerol 3-phosphate) by esterifying an acyl-group to the sn-2 position of the glycerol backbone. Next, magnesium-dependent phosphatidate phosphatase catalyzes the conversion of phosphatidic acid into diacylglycerol. Last, the enzyme diacylglycerol O-acyltransferase synthesizes triacylglycerol from diacylglycerol and a fatty acyl-CoA.

## Reactions and transport
1. NADH + Dihydroxyacetone phosphate + Hydrogen Ion => NAD + Glycerol 3-phosphate; enzyme: Glycerol-3-phosphate dehydrogenase [NAD(+)], cytoplasmic (GPD1)
2. Isotetracosanoyl-CoA + Glycerol 3-phosphate => Coenzyme A + LPA(i-24:0/0:0); enzyme: Glycerol-3-phosphate acyltransferase 1, mitochondrial (GPAM)
3. Isotetracosanoyl-CoA + LPA(i-24:0/0:0) => Coenzyme A + PA(i-24:0/i-24:0); enzyme: 1-acyl-sn-glycerol-3-phosphate acyltransferase alpha (AGPAT1)
4. Water + PA(i-24:0/i-24:0) => Phosphate + DG(i-24:0/i-24:0/0:0); enzyme: Phosphatidate phosphatase LPIN1 (LPIN1)
5. Isohexadecanoyl-CoA + DG(i-24:0/i-24:0/0:0) => TG(i-24:0/i-24:0/i-16:0) + Coenzyme A; enzyme: Diacylglycerol O-acyltransferase 1 (DGAT1)

## Linked pathways
Glycolysis via Dihydroxyacetone phosphate

## Proteins
Glycerol-3-phosphate acyltransferase 1, mitochondrial (GPAM, Q9HCL2); Glycerol-3-phosphate dehydrogenase [NAD(+)], cytoplasmic (GPD1, P21695); 1-acyl-sn-glycerol-3-phosphate acyltransferase alpha (AGPAT1, Q99943); Diacylglycerol O-acyltransferase 1 (DGAT1, O75907); Phosphatidate phosphatase LPIN1 (LPIN1, Q14693)

## Metabolites
Coenzyme A; DG(i-24:0/i-24:0/0:0); Dihydroxyacetone phosphate; Glycerol 3-phosphate; Hydrogen Ion; Isohexadecanoyl-CoA; Isotetracosanoyl-CoA; LPA(i-24:0/0:0); NAD; NADH; PA(i-24:0/i-24:0); Phosphate; TG(i-24:0/i-24:0/i-16:0); Water

## References
PMID 18238778, PMID 21873652, PMID 16214399, PMID 8944226, PMID 24549054, PMID 7772607, PMID 14702039, PMID 17974005